iGD1575 (diCenzo-GC/Tn-Core): Inositol phosphate metabolism
Organism: an organism or community that the file does not name
6 reactions and 7 genes.
The model file names no subsystems; reactions are grouped by the subsystem or pathway that their identifiers have in BiGG, VMH, KEGG or MetaCyc, so a group may be only a fragment of its pathway.

- H2O + Inositol 4-phosphate => H+ + Phosphate + L-Inositol in the cytosol. myo-Inositol 4-phosphate phosphahydrolase (EC 3.1.3.25), encoded by smc03994 or smb20362 or smb20159 or smb20150.
- 2-Inosose => H2O + DKDI in the cytosol. 2,4,6/3,5-Pentahydroxycyclohexanone hydro-lyase (EC 4.2.1.44), encoded by smc00433.
- H2O + DKDI => H+ + 5-Deoxy glucuronic acid in the cytosol. rxn12147 (EC 3.7.1.-, 3.7.1.22), encoded by smc01166.
- 5-Deoxy glucuronic acid <=> DKH in the cytosol. rxn12146 (EC 5.3.1.-), encoded by smc00432.
- H2O + Inositol 1-phosphate => H+ + Phosphate + L-Inositol in the cytosol. myo-Inositol 1-phosphate phosphahydrolase (EC 3.1.3.25), encoded by smc03994 or smb20362 or smb20159 or smb20150.
- DKHP <=> Glycerone-phosphate + 3-Oxopropanoate in the cytosol. 5-Dehydro-2-deoxy-D-glyconate-6-phosphate (EC 4.1.2.29), encoded by unknown gene.